Purine and Pyrimidine Biosynthesis in an organism or community that the file does not name
Subsystem of E. coli iJR904 (bioasp/meneco-pp), a genome-scale metabolic model of an organism or community that the file does not name. It holds 13 reactions.
The model file names no subsystems; reactions are grouped by the subsystem or pathway that their identifiers have in BiGG, VMH, KEGG or MetaCyc, so a group may be only a fragment of its pathway.

- N6-(1,2-Dicarboxyethyl)-AMP <=> Fumarate + AMP C10H12N5O7P in the cytosol. Adenylsuccinate lyase (EC 4.3.2.2), no gene assigned.
- 5-amino-1-(5-phospho-D-ribosyl)imidazole-4-carboxylate <=> 5-phosphoribosyl-5-carboxyaminoimidazole in the cytosol. Phosphoribosylaminoimidazole carboxylase (mutase rxn) (EC 5.4.99.18), no gene assigned.
- (S)-Dihydroorotate + Ubiquinone-8 => Orotate C5H3N2O4 + Ubiquinol-8 in the cytosol. Dihydoorotic acid dehydrogenase (quinone8), no gene assigned.
- (S)-Dihydroorotate + Menaquinone 8 => Menaquinol 8 + Orotate C5H3N2O4 in the cytosol. Dihydroorotic acid (menaquinone-8), no gene assigned.
- gln-L + H2O + 5-Phospho-alpha-D-ribose 1-diphosphate => glu-L + Diphosphate + 5-Phospho-beta-D-ribosylamine in the cytosol. Glutamine phosphoribosyldiphosphate amidotransferase (EC 2.4.2.14), no gene assigned.
- ATP C10H12N5O13P3 + Glycine + 5-Phospho-beta-D-ribosylamine <=> ADP C10H12N5O10P2 + H+ + N1-(5-Phospho-D-ribosyl)glycinamide + Phosphate in the cytosol. Phosphoribosylglycinamide synthase (EC 6.3.4.13), no gene assigned.
- 10-Formyltetrahydrofolate + N1-(5-Phospho-D-ribosyl)glycinamide <=> N2-Formyl-N1-(5-phospho-D-ribosyl)glycinamide + H+ + 5,6,7,8-Tetrahydrofolate in the cytosol. Phosphoribosylglycinamide formyltransferase (EC 2.1.2.2), no gene assigned.
- ATP C10H12N5O13P3 + Formate + N1-(5-Phospho-D-ribosyl)glycinamide => N2-Formyl-N1-(5-phospho-D-ribosyl)glycinamide + ADP C10H12N5O10P2 + H+ + Phosphate in the cytosol. GAR transformylase-T (EC 2.1.2, 2.1.2.-), no gene assigned.
- GMP C10H12N5O8P + 2 H+ + Nicotinamide adenine dinucleotide phosphate - reduced => IMP C10H11N4O8P + Nicotinamide adenine dinucleotide phosphate + Ammonium in the cytosol. GMP reductase (EC 1.7.1.7), no gene assigned.
- H2O + IMP C10H11N4O8P <=> 5-Formamido-1-(5-phospho-D-ribosyl)imidazole-4-carboxamide in the cytosol. IMP cyclohydrolase (EC 2.1.2.3, 3.5.4.10), no gene assigned.
- H2O + IMP C10H11N4O8P + Nicotinamide adenine dinucleotide => H+ + Xanthosine 5'-phosphate + Nicotinamide adenine dinucleotide - reduced in the cytosol. IMP dehydrogenase (EC 1.1.1.205), no gene assigned.
- H+ + Orotidine 5'-phosphate => CO2 + UMP C9H11N2O9P in the cytosol. Orotidine-5'-phosphate decarboxylase (EC 4.1.1.23), no gene assigned.
- ATP C10H12N5O13P3 + 2-(Formamido)-N1-(5-phospho-D-ribosyl)acetamidine => ADP C10H12N5O10P2 + 2 H+ + Phosphate + 5-amino-1-(5-phospho-D-ribosyl)imidazole in the cytosol. Phosphoribosylaminoimidazole synthase (EC 6.3.3.1), no gene assigned.